Exchange and demand reactions in an organism or community that the file does not name
Subsystem of S77_minglc_871_04-11-2021 (andreas-wagner-uzh/community-assembly-2022), a genome-scale metabolic model of an organism or community that the file does not name. It holds 315 reactions.

Boundary reactions, extracellular space, leaves the system: g3ps; Glucuronate; kdo2-lipid iva; D-Lactate; progly; 3'-CMP; octanoate; Succinate; Pyruvate; Acetaldehyde; malttr; hacolipa; acolipa; glyc3p; ttdca; din; udpacgal; gtp; for; chol; 3amp; glcr; no; 3gmp; gal; idon-L; fald; 3ump; tyr-L; trp-L; D-Malate; acmum; tyrp; tre; adn; cit; csn; fuc-L; arab-L; pppn; ins; udpgal; g3pi; galctn-L; dca; tma; butso3; so2; ddca; cgly; LalaDgluMdapDala; manglyc; adocbl; malthx; ala-L; gly; gthrd; fecrm; xyl-D; fe3; maltpt; no3; so3; cys-D; melib; lipa_cold; skm; feenter; asn-L; cytd; xylu-L; fe3dhbzs; feoxam; udpg; oxam; ptrc; thm; dgmp; ac; peamn; duri; cpgn; 4hba; acac; cys-L; uacgam; gmp; glyc; 3hcinnm; gam6p; his-L; eca4colipa; h2o2; etoh; gua; ade; ump; 23cump; sulfac; rib-D; acgam; 12ppd-R; nac; xmp; 12ppd-S; cbl1; 3hpppn; colipa; 4-hydroxy-5-methyl-3(2H)-furanone; gam; cpgn-un; metsox-S-L; dump; ser-D; cu; 2,5-Diaminopentanoate; tmao; thrp; halipa; fruur; gln-L; glyb; no2; 23cgmp; pro-L; acnam; hdca; n2o; lys-L; akg; hxan; frulys; ile-L; uri; mso3; pacald; lipa; lac-L; man6p; 23dappa; 26dap-M; glyald; taur; 23ccmp; enlipa; pnto-R; dimp; fe3hox; dtmp; glyc2p.

Boundary reactions, extracellular space, leaves the system: gdp; psclys; 2ddglcn; dms; nmn; ppt; mnl; Sorbitol; 5dglcn; alltn; acser; 34dhpac; hxa; tym; tartr-L; inost; g3pg; 14glucan; alaala; but; cmp; ppa; enter; ser-L; f6p; galct-D; anhgm; xtsn; etha; aacald; asp-L; ura; dAMP; fe3dcit; 4abut; metsox-R-L; rmn; 15dap; xan; dopa; glyclt; 23camp; fru; ocdcea; ocdca; galur; pser-L; dcyt; thr-L; hdcea; malt; fe3hox-un; tcynt; gal1p; hom-L; met-D; indole; r5p; g1p; dha; thym; g3pc; sucr; ttdcea; dgsn; lyx-L; acgam1p; orot; galctn-D; cyan; met-L; ppal; cynt; thymd; dad-2; isetac; Fumarate; tsul; leu-L; ethso3; h2s; LalaDgluMdap; gal-bD; ascb-L; pheme; imp; val-L; gsn; ala-B; glu-L; arg-L; dmso; all-D; amp; minohp; urea; acmana; arbtn; arbtn; g3pe; h2; dcmp; fecrm-un; Glycerate; 5'-deoxyribose; acgal; feoxam-un; galt; maltttr; lcts; agm; ala-D; glcn; mmet; spmd; glcur1p; udpglcur; g6p; acgal1p; phe-L; man; mal-L; 4hoxpacd; 3-Hydroxypropanoate; C01013; 5-Methylthio-D-ribose; C03089; L-alanine-D-glutamate; L-alanine-L-glutamate; Arbutin; C06186; Aerobactin; Biotin; C00120; N,N'-diacetylchitobiose; C01674; Core oligosaccharide lipid A diphosphate; fe3hox-un; feoxam-un; L-Galactonate; C15930; Lipoate; C00725; Methanol; C00132; metsox_S__L_e; L-Methionine Sulfoxide; Pyridoxamine; C00534; Pyridoxal; C00250; Pyridoxine; C00314; Quinate; C00296; D-tartrate; C02107.

Boundary reactions, extracellular space, both ways: mg2; o2; cu2; so4; glc-D; pi; h2o; ca2; co2; mobd; Chloride; fe2; mn2; ni2; zn2; cobalt2; k; h; nh4; Chloride; C00698.

Boundary reactions, cytosol, leaves the system: amob; oxam.